KBase model GCF_000013745.1: Exchange and demand reactions
Organism: Rhodopseudomonas palustris BisB18
98 reactions.

Boundary reactions, extracellular space, leaves the system: Gly-Gln; Menaquinone 8; Amylotriose; BET; Gly-Cys; L-methionine R-oxide; Sulfoacetate; hexanesulfonate; Acetoacetate; Gly-Met; Taurine; Spermidine; Maltohexaose; L-Cysteate; gly-asp-L; Vitamin B12; Fumarate; D-Glucarate; Butyrate; Gly-Phe; Glycerol-3-phosphate; Isethionate; D-Methionine; Phenylpropanoate; Hg2+; Maltose; Nitrite; 2-Demethylmenaquinol 8; MOPS; Ala-His; Cys-Gly; H2S2O3; Menaquinol 8; L-Malate; Ala-Gln; L-Valine; Cd2+; BIOT; Cbl; L-alanylglycine; D-Galacturonate; Ala-Leu; L-Methionine S-oxide; Pb; L-Methionine; CO2; Succinate; Vitamin B12r; Gly-Tyr; (R)-3-Hydroxybutanoate; ala-L-asp-L; Gly-Leu; methanesulfonate; ala-L-glu-L; Nitrate; gly-glu-L; met-L-ala-L; Malonate; Glucuronate; D-Mucic acid; Aminoethanol; L-Leucine; gly-pro-L; PPi; Putrescine; L-Proline; 2-keto-3-deoxygluconate; ethanesulfonate; L-Isoleucine; L-Lactate; 2-Oxoglutarate; butanesulfonate; Formate; ala-L-Thr-L; Fe(III)dicitrate; gly-asn-L; Citrate; 2-Demethylmenaquinone 8.

Boundary reactions, extracellular space, both ways: Ca2+; O2; H+; Sulfate; Cl-; Mn2+; fe3; K+; Co2+; Phosphate; Cu2+; Zn2+; Mg; D-Glucose; NH3; Na+; H2O.

Boundary reactions, cytosol, leaves the system: Biomass; glycogen(n-1); S-Adenosyl-4-methylthio-2-oxobutanoate.